Cardiolipin Biosynthesis CL(i-12:0/i-20:0/i-18:0/i-14:0) (SMP0053870, PW054778)

Organism: Homo sapiens
Category: Disease

Steps:
1. NADH + Dihydroxyacetone phosphate + Hydrogen Ion => NAD + Glycerol 3-phosphate; catalyst: Glycerol-3-phosphate dehydrogenase [NAD(+)], cytoplasmic (GPD1)
2. Isododecanoyl-CoA + Glycerol 3-phosphate => Coenzyme A + LPA(i-12:0/0:0); catalyst: Glycerol-3-phosphate acyltransferase 1, mitochondrial (GPAM)
3. LPA(i-12:0/0:0) + Isoeicosanoyl-CoA => Coenzyme A + PA(i-12:0/i-20:0); catalyst: 1-acyl-sn-glycerol-3-phosphate acyltransferase epsilon (AGPAT5)
4. Cytidine triphosphate + PA(i-12:0/i-20:0) => CDP-DG(i-12:0/i-20:0) + Pyrophosphate; catalyst: Phosphatidate cytidylyltransferase 2 (CDS2); EC 2.7.7.41
5. CDP-DG(i-12:0/i-20:0) + Glycerol 3-phosphate => Cytidine monophosphate + PGP(i-12:0/i-20:0); catalyst: CDP-diacylglycerol--glycerol-3-phosphate 3-phosphatidyltransferase, mitochondrial (PGS1); EC 2.7.8.5
6. Water + PGP(i-12:0/i-20:0) => Phosphate + PG(i-12:0/i-20:0); catalyst: Phosphatidylglycerophosphatase and protein-tyrosine phosphatase 1 (PTPMT1)
7. CDP-DG(i-18:0/i-14:0) + PG(i-12:0/i-20:0) => Cytidine monophosphate + CL(i-12:0/i-20:0/i-18:0/i-14:0); catalyst: Cardiolipin synthase (CRLS1)

Linked pathways:
Glycolysis via Dihydroxyacetone phosphate

Proteins:
Phosphatidate cytidylyltransferase 2 (CDS2, O95674); Cardiolipin synthase (CRLS1, Q9UJA2); CDP-diacylglycerol--glycerol-3-phosphate 3-phosphatidyltransferase, mitochondrial (PGS1, Q32NB8); Glycerol-3-phosphate acyltransferase 1, mitochondrial (GPAM, Q9HCL2); Glycerol-3-phosphate dehydrogenase [NAD(+)], cytoplasmic (GPD1, P21695); Phosphatidylglycerophosphatase and protein-tyrosine phosphatase 1 (PTPMT1, Q8WUK0); 1-acyl-sn-glycerol-3-phosphate acyltransferase epsilon (AGPAT5, Q9NUQ2)

Metabolites:
CDP-DG(i-12:0/i-20:0); CDP-DG(i-18:0/i-14:0); CL(i-12:0/i-20:0/i-18:0/i-14:0); Coenzyme A; Cytidine monophosphate; Cytidine triphosphate; Dihydroxyacetone phosphate; Glycerol 3-phosphate; Hydrogen Ion; Isododecanoyl-CoA; Isoeicosanoyl-CoA; LPA(i-12:0/0:0); NAD; NADH; PA(i-12:0/i-20:0); PG(i-12:0/i-20:0); PGP(i-12:0/i-20:0); Phosphate; Pyrophosphate; Water

Summary:
Cardiolipin (CL) is an important component of the inner mitochondrial membrane where it constitutes about 20% of the total lipid composition. It is essential for the optimal function of numerous enzymes that are involved in mitochondrial energy metabolism. (Wikipedia) Cardiolipin biosynthesis occurs mainly in the mitochondria, but there also exists an alternative synthesis route for CDP-diacylglycerol that takes place in the endoplasmic reticulum. This second route may supplement this pathway. All membrane-localized enzymes are coloured dark green in the image. First, dihydroxyacetone phosphate (or glycerone phosphate) from glycolysis is used by the cytosolic enzyme glycerol-3-phosphate dehydrogenase [NAD(+)] to synthesize sn-glycerol 3-phosphate. Second, the mitochondrial outer membrane enzyme glycerol-3-phosphate acyltransferase esterifies an acyl-group to the sn-1 position of sn-glycerol 3-phosphate to form 1-acyl-sn-glycerol 3-phosphate (lysophosphatidic acid or LPA). Third, the enzyme 1-acyl-sn-glycerol-3-phosphate acyltransferase converts LPA into phosphatidic acid (PA or 1,2-diacyl-sn-glycerol 3-phosphate) by esterifying an acyl-group to the sn-2 position of the glycerol backbone. PA is then transferred to the inner mitochondrial membrane to continue cardiolipin synthesis. Fourth, magnesium-dependent phosphatidate cytidylyltransferase catalyzes the conversion of PA into CDP-diacylglycerol. Fifth, CDP-diacylglycerol--glycerol-3-phosphate 3-phosphatidyltransferase synthesizes phosphatidylglycerophosphate (PGP). Sixth, phosphatidylglycerophosphatase and protein-tyrosine phosphatase dephosphorylates PGP to form phosphatidylglycerol (PG). Last, cardiolipin synthase catalyzes the synthesis of cardiolipin by transferring a phosphatidyl group from a second CDP-diacylglycerol to PG. It requires a divalent metal cation cofactor. Newly synthesized cardiolipins undergo remodeling, a process carried out by the enzyme tafazzin. A mutated tafazzin gene disrupts this post-synthetic remodeling and causes Barth syndrome (BTHS), an X-linked human disease (PMID: 16973164). BTHS patients seem to lack acyl specificity and consequently, many potential cardiolipin species can exist (PMID: 16226238).

References:
PMID 16678169, PMID 21173190, PMID 22409430, PMID 18238778, PMID 16460752, PMID 24549054, PMID 7772607, PMID 14702039, PMID 17974005